One subsystem of blankName (saracardoso/Metabolic_Models), a genome-scale metabolic model of Homo sapiens: 59 reactions and 13 genes.

1. MAR03107, EC 1.3.8.7, 1.3.8.8, 1.3.8.9, 1.3.99.-
   docosanoyl-CoA + FAD => (2E)-docosenoyl-CoA + FADH2  (mitochondria)
   Genes: ACADVL or ACADL or ACADM or ACAD9

2. MAR03108, EC 4.2.1.17
   (2E)-docosenoyl-CoA + H2O => 3-hydroxydocosanoyl-CoA  (mitochondria)
   Genes: HADHA and EHHADH and ECHS1

3. MAR03109, EC 1.1.1.35, 1.1.1.211
   3-hydroxydocosanoyl-CoA + NAD+ => 3-oxodocosanoyl-CoA + H+ + NADH  (mitochondria)
   Genes: HSD17B10 and HADHA and HADH

4. MAR03110, EC 2.3.1.16, 1.1.1.211
   3-oxodocosanoyl-CoA + CoA => acetyl-CoA + eicosanoyl-CoA  (mitochondria)
   Genes: HADHA and HADHB and ACAA2

5. MAR03111, EC 1.3.8.7, 1.3.8.8, 1.3.8.9, 1.3.99.-
   eicosanoyl-CoA + FAD => (2E)-eicosenoyl-CoA + FADH2  (mitochondria)
   Genes: ACADVL or ACADL or ACADM or ACAD9

6. MAR03112, EC 4.2.1.17
   (2E)-eicosenoyl-CoA + H2O => 3-hydroxyeicosanoyl-CoA  (mitochondria)
   Genes: HADHA and EHHADH and ECHS1

7. MAR03113, EC 1.1.1.35, 1.1.1.211
   3-hydroxyeicosanoyl-CoA + NAD+ => 3-oxoeicosanoyl-CoA + H+ + NADH  (mitochondria)
   Genes: HSD17B10 and HADHA and HADH

8. MAR03114, EC 2.3.1.16, 1.1.1.211
   3-oxoeicosanoyl-CoA + CoA => acetyl-CoA + stearoyl-CoA  (mitochondria)
   Genes: HADHA and HADHB and ACAA2

9. MAR03115, EC 1.3.8.7, 1.3.8.8, 1.3.8.9, 1.3.99.-
   FAD + stearoyl-CoA => (2E)-octadecenoyl-CoA + FADH2  (mitochondria)
   Genes: ACADVL or ACADL or ACADM or ACAD9

10. MAR03116, EC 4.2.1.17
   (2E)-octadecenoyl-CoA + H2O => 3-hydroxyoctadecanoyl-CoA  (mitochondria)
   Genes: HADHA and EHHADH and ECHS1
   Rhea 35349, 35347; KEGG R07760

11. MAR03117, EC 1.1.1.35, 1.1.1.211
   3-hydroxyoctadecanoyl-CoA + NAD+ => 3-oxooctadecanoyl-CoA + H+ + NADH  (mitochondria)
   Genes: HSD17B10 and HADHA and HADH
   Rhea 35276, 35275

12. MAR03118, EC 2.3.1.16, 1.1.1.211
   3-oxooctadecanoyl-CoA + CoA => acetyl-CoA + palmitoyl-CoA  (mitochondria)
   Genes: HADHA and HADHB and ACAA2

13. MAR03121, EC 1.3.8.7, 1.3.8.8, 1.3.8.9, 1.3.99.-
   FAD + palmitoyl-CoA => (2E)-hexadecenoyl-CoA + FADH2  (mitochondria)
   Genes: ACADVL or ACADL or ACADM or ACAD9
   Evidence: PMID 13295225, 1540149
   KEGG R01279; MetaNetX MNXR125070

14. MAR03122, EC 4.2.1.17
   (2E)-hexadecenoyl-CoA + H2O => (S)-3-hydroxyhexadecanoyl-CoA  (mitochondria)
   Genes: HADHA and EHHADH and ECHS1
   Evidence: PMID 8012501, 8188243, 1550553
   KEGG R04738; MetaNetX MNXR105372, MNXR97892

15. MAR03123, EC 1.1.1.35, 1.1.1.211
   (S)-3-hydroxyhexadecanoyl-CoA + NAD+ => 3-oxopalmitoyl-CoA + H+ + NADH  (mitochondria)
   Genes: HSD17B10 and HADHA and HADH
   Evidence: PMID 10231530, 10329704, 1550553, 1651711, 7150615, 8188243, 8687463, 9553139
   KEGG R04737; MetaNetX MNXR100548, MNXR105371

16. MAR03125, EC 2.3.1.16, 1.1.1.211
   3-oxopalmitoyl-CoA + CoA => acetyl-CoA + myristoyl-CoA  (mitochondria)
   Genes: HADHA and HADHB and ACAA2
   Evidence: PMID 10706581, 1121274, 1679347, 3194209, 6378901, 8241273
   KEGG R03991; MetaNetX MNXR95203

17. MAR03128, EC 1.3.8.7, 1.3.8.8, 1.3.8.9, 1.3.99.-
   FAD + myristoyl-CoA => (2E)-tetradecenoyl-CoA + FADH2  (mitochondria)
   Genes: ACADVL or ACADL or ACADM or ACAD9
   Evidence: PMID 13295225, 1540149
   KEGG R03990; MetaNetX MNXR95300

18. MAR03129, EC 4.2.1.17
   (2E)-tetradecenoyl-CoA + H2O => (S)-3-hydroxytetradecanoyl-CoA  (mitochondria)
   Genes: HADHA and EHHADH and ECHS1
   Evidence: PMID 8012501, 8188243, 1550553
   KEGG R04740; MetaNetX MNXR105373, MNXR97891

19. MAR03130, EC 1.1.1.35, 1.1.1.211
   (S)-3-hydroxytetradecanoyl-CoA + NAD+ => 3-oxotetradecanoyl-CoA + H+ + NADH  (mitochondria)
   Genes: HSD17B10 and HADHA and HADH
   Evidence: PMID 10231530, 10329704, 1550553, 1651711, 7150615, 8188243, 8687463, 9553139, 1550553
   KEGG R04739; MetaNetX MNXR100547

20. MAR03132, EC 2.3.1.16, 1.1.1.211
   3-oxotetradecanoyl-CoA + CoA => acetyl-CoA + lauroyl-CoA  (mitochondria)
   Genes: HADHA and HADHB and ACAA2
   Evidence: PMID 1121274, 1679347, 3194209, 6378901, 8241273, 1550553
   KEGG R03858; MetaNetX MNXR95201

21. MAR03135, EC 1.3.8.7, 1.3.8.8, 1.3.8.9, 1.3.99.-
   FAD + lauroyl-CoA => (2E)-dodecenoyl-CoA + FADH2  (mitochondria)
   Genes: ACADVL or ACADL or ACADM or ACAD9
   Evidence: PMID 13295225, 1540149
   KEGG R03857; MetaNetX MNXR95299

22. MAR03136, EC 4.2.1.17
   (2E)-dodecenoyl-CoA + H2O => (S)-3-hydroxydodecanoyl-CoA  (mitochondria)
   Genes: HADHA and EHHADH and ECHS1
   Evidence: PMID 8012501, 8188243, 13295248
   KEGG R04170; MetaNetX MNXR97890

23. MAR03137, EC 1.1.1.35, 1.1.1.211
   (S)-3-hydroxydodecanoyl-CoA + NAD+ => 3-oxododecanoyl-CoA + H+ + NADH  (mitochondria)
   Genes: HSD17B10 and HADHA and HADH
   Evidence: PMID 10231530, 10329704, 1550553, 1651711, 7150615, 8188243, 8687463, 9553139, 8687463
   KEGG R04741; MetaNetX MNXR100546

24. MAR03139, EC 2.3.1.16, 1.1.1.211
   3-oxododecanoyl-CoA + CoA => acetyl-CoA + decanoyl-CoA  (mitochondria)
   Genes: HADHA and HADHB and ACAA2
   Evidence: PMID 1121274, 1679347, 3194209, 6378901, 8241273, 1550553
   Rhea 31185, 31183; KEGG R04742; MetaNetX MNXR95199, MNXR95200

25. MAR03142, EC 1.3.8.7, 1.3.99.-
   decanoyl-CoA + FAD => (2E)-decenoyl-CoA + FADH2  (mitochondria)
   Genes: ACADM or ACAD9
   Evidence: PMID 13295225, 3597357
   KEGG R04754; MetaNetX MNXR109095

26. MAR03143, EC 4.2.1.17
   (2E)-decenoyl-CoA + H2O => (S)-hydroxydecanoyl-CoA  (mitochondria)
   Genes: HADHA and EHHADH and ECHS1
   Evidence: PMID 8012501, 8188243, 13295248
   KEGG R04744; MetaNetX MNXR97889

27. MAR03144, EC 1.1.1.35, 1.1.1.211
   (S)-hydroxydecanoyl-CoA + NAD+ => 3-oxodecanoyl-CoA + H+ + NADH  (mitochondria)
   Genes: HSD17B10 and HADHA and HADH
   Evidence: PMID 10231530, 10329704, 1550553, 1651711, 7150615, 8188243, 8687463, 9553139, 8687463
   KEGG R04743; MetaNetX MNXR100545

28. MAR03146, EC 2.3.1.16, 1.1.1.211
   3-oxodecanoyl-CoA + CoA => acetyl-CoA + octanoyl-CoA  (mitochondria)
   Genes: HADHA and HADHB and ACAA2
   Evidence: PMID 1121274, 1679347, 3194209, 6378901, 8241273, 1550553
   Rhea 31089, 31087; KEGG R03778; MetaNetX MNXR95198

29. MAR03149, EC 1.3.8.7, 1.3.99.-
   FAD + octanoyl-CoA => (2E)-octenoyl-CoA + FADH2  (mitochondria)
   Genes: ACADM or ACAD9
   Evidence: PMID 13295225, 3597357
   KEGG R03777; MetaNetX MNXR95304

30. MAR03150, EC 4.2.1.17
   (2E)-octenoyl-CoA + H2O => (S)-hydroxyoctanoyl-CoA  (mitochondria)
   Genes: HADHA and EHHADH and ECHS1
   Evidence: PMID 8012501, 8188243, 13295248
   KEGG R04746; MetaNetX MNXR97888

31. MAR03151, EC 1.1.1.35, 1.1.1.211
   (S)-hydroxyoctanoyl-CoA + NAD+ => 3-oxooctanoyl-CoA + H+ + NADH  (mitochondria)
   Genes: HSD17B10 and HADHA and HADH
   Evidence: PMID 10231530, 10329704, 1550553, 1651711, 7150615, 8188243, 8687463, 9553139, 8687463
   KEGG R04745; MetaNetX MNXR100544

32. MAR03153, EC 2.3.1.16, 1.1.1.211
   3-oxooctanoyl-CoA + CoA => acetyl-CoA + hexanoyl-CoA  (mitochondria)
   Genes: HADHA and HADHB and ACAA2
   Evidence: PMID 1121274, 1679347, 3194209, 6378901, 8241273, 1550553
   Rhea 31205, 31203; KEGG R04747; MetaNetX MNXR109092

33. MAR03156, EC 1.3.8.5
   FAD + hexanoyl-CoA => (2E)-hexenoyl-CoA + FADH2  (mitochondria)
   Genes: ACADSB
   Evidence: PMID 13295225, 3597357
   KEGG R04751; MetaNetX MNXR109093

34. MAR03157, EC 4.2.1.17
   (2E)-hexenoyl-CoA + H2O => (S)-hydroxyhexanoyl-CoA  (mitochondria)
   Genes: HADHA and EHHADH and ECHS1
   Evidence: PMID 8012501, 8188243, 13295248
   KEGG R04749; MetaNetX MNXR97886

35. MAR03158, EC 1.1.1.35, 1.1.1.211
   (S)-hydroxyhexanoyl-CoA + NAD+ => 3-oxohexanoyl-CoA + H+ + NADH  (mitochondria)
   Genes: HSD17B10 and HADHA and HADH
   Evidence: PMID 10231530, 10329704, 1550553, 1651711, 7150615, 8188243, 8687463, 9553139, 8687463
   KEGG R04748; MetaNetX MNXR100543

36. MAR03160, EC 2.3.1.16, 1.1.1.211
   3-oxohexanoyl-CoA + CoA => acetyl-CoA + butyryl-CoA  (mitochondria)
   Genes: HADHA and HADHB and ACAA2
   Evidence: PMID 10806397, 1121274, 1679347, 1735445, 1979337, 2048733, 3194209, 6378901, 8241273, 1550553
   KEGG R01177; MetaNetX MNXR95196

37. MAR03398, EC 4.2.1.17, 1.1.1.35, 1.1.1.211, 1.3.8.7, 1.3.8.8, 1.3.8.9, 2.3.1.16
   (9E)-tetradecenoyl-CoA + 6 CoA + 5 FAD + 6 H2O + 6 NAD+ => 7 acetyl-CoA + 5 FADH2 + 6 H+ + 6 NADH  (mitochondria)
   Genes: ACAA1 or HSD17B10 or ACADVL or HADHA or ACADL or ACADM or ECHS1 or HADHB or HADH or ACAA2 or ACAD9

38. MAR03406, EC 4.2.1.17, 1.1.1.35, 1.1.1.211, 1.3.8.7, 1.3.8.8, 1.3.8.9, 2.3.1.16
   (13Z)-octadecenoyl-CoA + 8 CoA + 7 FAD + 8 H2O + 8 NAD+ => 9 acetyl-CoA + 7 FADH2 + 8 H+ + 8 NADH  (mitochondria)
   Genes: ACAA1 or HSD17B10 or ACADVL or HADHA or ACADL or ACADM or ECHS1 or HADHB or HADH or ACAA2 or ACAD9

39. MAR03407, EC 4.2.1.17, 1.1.1.35, 1.1.1.211, 1.3.8.7, 1.3.8.8, 1.3.8.9, 2.3.1.16
   (9E)-octadecenoyl-CoA + 8 CoA + 7 FAD + 8 H2O + 8 NAD+ => 9 acetyl-CoA + 7 FADH2 + 8 H+ + 8 NADH  (mitochondria)
   Genes: ACAA1 or HSD17B10 or ACADVL or HADHA or ACADL or ACADM or ECHS1 or HADHB or HADH or ACAA2 or ACAD9

40. MAR03408, EC 4.2.1.17, 1.1.1.35, 1.1.1.211, 1.3.8.7, 1.3.8.8, 1.3.8.9, 2.3.1.16
   (7Z)-octadecenoyl-CoA + 8 CoA + 7 FAD + 8 H2O + 8 NAD+ => 9 acetyl-CoA + 7 FADH2 + 8 H+ + 8 NADH  (mitochondria)
   Genes: ACAA1 or HSD17B10 or ACADVL or HADHA or ACADL or ACADM or ECHS1 or HADHB or HADH or ACAA2 or ACAD9

41. MAR03409, EC 4.2.1.17, 1.1.1.35, 1.1.1.211, 1.3.8.7, 1.3.8.8, 1.3.8.9, 2.3.1.16
   (6Z,9Z)-octadecadienoyl-CoA + 8 CoA + 6 FAD + 8 H2O + 8 NAD+ => 9 acetyl-CoA + 6 FADH2 + 8 H+ + 8 NADH  (mitochondria)
   Genes: ACAA1 or HSD17B10 or ACADVL or HADHA or ACADL or ACADM or ECHS1 or HADHB or HADH or ACAA2 or ACAD9

42. MAR03411, EC 4.2.1.17, 1.1.1.35, 1.1.1.211, 1.3.8.7, 1.3.8.8, 1.3.8.9, 2.3.1.16
   9-eicosenoyl-CoA + 9 CoA + 8 FAD + 9 H2O + 9 NAD+ => 10 acetyl-CoA + 8 FADH2 + 9 H+ + 9 NADH  (mitochondria)
   Genes: ACAA1 or HSD17B10 or ACADVL or HADHA or ACADL or ACADM or ECHS1 or HADHB or HADH or ACAA2 or ACAD9

43. MAR03413, EC 4.2.1.17, 1.1.1.35, 1.1.1.211, 1.3.8.7, 1.3.8.8, 1.3.8.9, 2.3.1.16
   (8Z,11Z)-eicosadienoyl-CoA + 9 CoA + 7 FAD + 9 H2O + 9 NAD+ => 10 acetyl-CoA + 7 FADH2 + 9 H+ + 9 NADH  (mitochondria)
   Genes: ACAA1 or HSD17B10 or ACADVL or HADHA or ACADL or ACADM or ECHS1 or HADHB or HADH or ACAA2 or ACAD9

44. MAR03414, EC 4.2.1.17, 1.1.1.35, 1.1.1.211, 1.3.8.7, 1.3.8.8, 1.3.8.9, 2.3.1.16
   (5Z,8Z,11Z)-eicosatrienoyl-CoA + 9 CoA + 6 FAD + 9 H2O + 9 NAD+ => 10 acetyl-CoA + 6 FADH2 + 9 H+ + 9 NADH  (mitochondria)
   Genes: ACAA1 or HSD17B10 or ACADVL or HADHA or ACADL or ACADM or ECHS1 or HADHB or HADH or ACAA2 or ACAD9

45. MAR03416, EC 4.2.1.17, 1.1.1.35, 1.1.1.211, 1.3.8.7, 1.3.8.8, 1.3.8.9, 2.3.1.16
   (11Z)-docosenoyl-CoA + 10 CoA + 9 FAD + 10 H2O + 10 NAD+ => 11 acetyl-CoA + 9 FADH2 + 10 H+ + 10 NADH  (mitochondria)
   Genes: ACAA1 or HSD17B10 or ACADVL or HADHA or ACADL or ACADM or ECHS1 or HADHB or HADH or ACAA2 or ACAD9

46. MAR03421, EC 4.2.1.17, 1.1.1.35, 1.1.1.211, 1.3.8.7, 1.3.8.8, 1.3.8.9, 2.3.1.16
   (7Z,10Z,13Z,16Z)-docosatetraenoyl-CoA + 10 CoA + 6 FAD + 10 H2O + 10 NAD+ => 11 acetyl-CoA + 6 FADH2 + 10 H+ + 10 NADH  (mitochondria)
   Genes: ACAA1 or HSD17B10 or ACADVL or HADHA or ACADL or ACADM or ECHS1 or HADHB or HADH or ACAA2 or ACAD9

47. MAR03422, EC 4.2.1.17, 1.1.1.35, 1.1.1.211, 1.3.8.7, 1.3.8.8, 1.3.8.9, 2.3.1.16
   (4Z,7Z,10Z,13Z,16Z)-docosapentaenoyl-CoA + 10 CoA + 5 FAD + 10 H2O + 10 NAD+ => 11 acetyl-CoA + 5 FADH2 + 10 H+ + 10 NADH  (mitochondria)
   Genes: ACAA1 or HSD17B10 or ACADVL or HADHA or ACADL or ACADM or ECHS1 or HADHB or HADH or ACAA2 or ACAD9

48. MAR03423, EC 4.2.1.17, 1.1.1.35, 1.1.1.211, 1.3.8.7, 1.3.8.8, 1.3.8.9, 2.3.1.16
   (11Z,14Z)-eicosadienoyl-CoA + 9 CoA + 7 FAD + 9 H2O + 9 NAD+ => 10 acetyl-CoA + 7 FADH2 + 9 H+ + 9 NADH  (mitochondria)
   Genes: ACAA1 or HSD17B10 or ACADVL or HADHA or ACADL or ACADM or ECHS1 or HADHB or HADH or ACAA2 or ACAD9

49. MAR03424, EC 4.2.1.17, 1.1.1.35, 1.1.1.211, 1.3.8.7, 1.3.8.8, 1.3.8.9, 2.3.1.16
   (13Z,16Z)-docosadienoyl-CoA + 10 CoA + 8 FAD + 10 H2O + 10 NAD+ => 11 acetyl-CoA + 8 FADH2 + 10 H+ + 10 NADH  (mitochondria)
   Genes: ACAA1 or HSD17B10 or ACADVL or HADHA or ACADL or ACADM or ECHS1 or HADHB or HADH or ACAA2 or ACAD9

50. MAR03425, EC 4.2.1.17, 1.1.1.35, 1.1.1.211, 1.3.8.7, 1.3.8.8, 1.3.8.9, 2.3.1.16
   10,13,16-docosatrienoyl-CoA + 10 CoA + 7 FAD + 10 H2O + 10 NAD+ => 11 acetyl-CoA + 7 FADH2 + 10 H+ + 10 NADH  (mitochondria)
   Genes: ACAA1 or HSD17B10 or ACADVL or HADHA or ACADL or ACADM or ECHS1 or HADHB or HADH or ACAA2 or ACAD9

51. MAR03426, EC 4.2.1.17, 1.1.1.35, 1.1.1.211, 1.3.8.7, 1.3.8.8, 1.3.8.9, 2.3.1.16
   8 CoA + 5 FAD + 8 H2O + linolenoyl-CoA + 8 NAD+ => 9 acetyl-CoA + 5 FADH2 + 8 H+ + 8 NADH  (mitochondria)
   Genes: ACAA1 or HSD17B10 or ACADVL or HADHA or ACADL or ACADM or ECHS1 or HADHB or HADH or ACAA2 or ACAD9

52. MAR09719, EC 4.2.1.17, 1.1.1.35, 1.1.1.211, 1.3.8.7, 1.3.8.8, 1.3.8.9, 2.3.1.16
   (6Z,9Z,12Z,15Z)-octadecatetraenoyl-CoA + 8 CoA + 4 FAD + 8 H2O + 8 NAD+ => 9 acetyl-CoA + 4 FADH2 + 8 H+ + 8 NADH  (mitochondria)
   Genes: ACAA1 or HSD17B10 or ACADVL or HADHA or ACADL or ACADM or ECHS1 or HADHB or HADH or ACAA2 or ACAD9

53. MAR03427, EC 4.2.1.17, 1.1.1.35, 1.1.1.211, 1.3.8.7, 1.3.8.8, 1.3.8.9, 2.3.1.16
   (8Z,11Z,14Z,17Z)-eicosatetraenoyl-CoA + 9 CoA + 5 FAD + 9 H2O + 9 NAD+ => 10 acetyl-CoA + 5 FADH2 + 9 H+ + 9 NADH  (mitochondria)
   Genes: ACAA1 or HSD17B10 or ACADVL or HADHA or ACADL or ACADM or ECHS1 or HADHB or HADH or ACAA2 or ACAD9

54. MAR03428, EC 4.2.1.17, 1.1.1.35, 1.1.1.211, 1.3.8.7, 1.3.8.8, 1.3.8.9, 2.3.1.16
   (5Z,8Z,11Z,14Z,17Z)-eicosapentaenoyl-CoA + 9 CoA + 4 FAD + 9 H2O + 9 NAD+ => 10 acetyl-CoA + 4 FADH2 + 9 H+ + 9 NADH  (mitochondria)
   Genes: ACAA1 or HSD17B10 or ACADVL or HADHA or ACADL or ACADM or ECHS1 or HADHB or HADH or ACAA2 or ACAD9

55. MAR03429, EC 4.2.1.17, 1.1.1.35, 1.1.1.211, 1.3.8.7, 1.3.8.8, 1.3.8.9, 2.3.1.16
   (7Z,10Z,13Z,16Z,19Z)-docosapentaenoyl-CoA + 10 CoA + 5 FAD + 10 H2O + 10 NAD+ => 11 acetyl-CoA + 5 FADH2 + 10 H+ + 10 NADH  (mitochondria)
   Genes: ACAA1 or HSD17B10 or ACADVL or HADHA or ACADL or ACADM or ECHS1 or HADHB or HADH or ACAA2 or ACAD9

56. MAR03430, EC 4.2.1.17, 1.1.1.35, 1.1.1.211, 1.3.8.7, 1.3.8.8, 1.3.8.9, 2.3.1.16
   (4Z,7Z,10Z,13Z,16Z,19Z)-docosahexaenoyl-CoA + 10 CoA + 4 FAD + 10 H2O + 10 NAD+ => 11 acetyl-CoA + 4 FADH2 + 10 H+ + 10 NADH  (mitochondria)
   Genes: ACAA1 or HSD17B10 or ACADVL or HADHA or ACADL or ACADM or ECHS1 or HADHB or HADH or ACAA2 or ACAD9

57. MAR03431, EC 4.2.1.17, 1.1.1.35, 1.1.1.211, 1.3.8.7, 1.3.8.8, 1.3.8.9, 2.3.1.16
   (11Z,14Z,17Z)-eicosatrienoyl-CoA + 9 CoA + 6 FAD + 9 H2O + 9 NAD+ => 10 acetyl-CoA + 6 FADH2 + 9 H+ + 9 NADH  (mitochondria)
   Genes: ACAA1 or HSD17B10 or ACADVL or HADHA or ACADL or ACADM or ECHS1 or HADHB or HADH or ACAA2 or ACAD9

58. MAR03432, EC 4.2.1.17, 1.1.1.35, 1.1.1.211, 1.3.8.7, 1.3.8.8, 1.3.8.9, 2.3.1.16
   13,16,19-docosatrienoyl-CoA + 10 CoA + 7 FAD + 10 H2O + 10 NAD+ => 11 acetyl-CoA + 7 FADH2 + 10 H+ + 10 NADH  (mitochondria)
   Genes: ACAA1 or HSD17B10 or ACADVL or HADHA or ACADL or ACADM or ECHS1 or HADHB or HADH or ACAA2 or ACAD9

59. MAR03433, EC 4.2.1.17, 1.1.1.35, 1.1.1.211, 1.3.8.7, 1.3.8.8, 1.3.8.9, 2.3.1.16
   10,13,16,19-docosatetraenoyl-CoA + 10 CoA + 6 FAD + 10 H2O + 10 NAD+ => 11 acetyl-CoA + 6 FADH2 + 10 H+ + 10 NADH  (mitochondria)
   Genes: ACAA1 or HSD17B10 or ACADVL or HADHA or ACADL or ACADM or ECHS1 or HADHB or HADH or ACAA2 or ACAD9

Genes: ACADVL, ACADL, ACADM, ACAD9, HADHA, EHHADH, ECHS1, HSD17B10, HADH, HADHB, ACAA2, ACADSB, ACAA1

Subsystem: Beta oxidation of even-chain fatty acids (mitochondrial)